One subsystem of 2702.446 (emmamglass/bacterialvaginosis_interactions), a genome-scale metabolic model of Gardnerella vaginalis: 3 reactions and 3 genes.
The model file names no subsystems; reactions are grouped by the subsystem or pathway that their identifiers have in BiGG, VMH, KEGG or MetaCyc, so a group may be only a fragment of its pathway.
Gene identifiers with a prefix, such as gva:HMPREF0424_1276, appear to be sequence matches in KEGG and can belong to other species.

1. 1D-myo-inositol-3-phosphate lyase (isomerizing), EC 5.5.1.4
   6-O-phosphonato-alpha-D-glucopyranose → Inositol 3-phosphate  (cytosol)
   Genes: gva:HMPREF0424_1276

2. Myo-Inositol-1(Or 4)-Monophosphatase, EC 3.1.3.25
   H2O + Inositol 3-phosphate → Phosphate + L-Inositol  (cytosol)
   Genes: gva:HMPREF0424_0896

3. Dtdp-Glucose 4,6-Dehydratase, EC 4.2.1.46
   dTDPglucose → dTDP-4-oxo-6-deoxy-D-glucose + H2O  (cytosol)
   Genes: gva:HMPREF0424_1177

Subsystem: Streptomycin biosynthesis